One subsystem of SRR9274674.asm1 (Gibbons-Lab/2021_microbiome_course_data), a genome-scale metabolic model of an organism or community that the file does not name: 235 reactions and 85 genes (part 2 of 2).
The model file names no subsystems; reactions are grouped by the subsystem or pathway that their identifiers have in BiGG, VMH, KEGG or MetaCyc, so a group may be only a fragment of its pathway.

- H+ [periplasm] + Ammonium [cytosol] → H+ [cytosol] + Ammonium [periplasm]. Ammonia transport out via proton antiport, encoded by k141_270_203.
- ATP [cytosol] + H2O [cytosol] + Nitrate [periplasm] → ADP [cytosol] + H+ [cytosol] + Nitrate [cytosol] + Phosphate [cytosol]. Nitrate transport via ABC system (periplasm) (EC 3.6.3.26), encoded by k141_118_3 or k141_362_38. Rhea 13181, 13182; MetaNetX MNXR101991.
- H+ [periplasm] + Nitrate [periplasm] → H+ [cytosol] + Nitrate [cytosol]. Nitrate transport in via proton symport (periplasm), encoded by k141_61_106. MetaNetX MNXR101993.
- ATP [cytosol] + H2O [cytosol] + Ornithine [periplasm] → ADP [cytosol] + H+ [cytosol] + Ornithine [cytosol] + Phosphate [cytosol]. Ornithine transport via ABC system (periplasm) (EC 3.6.3.21), encoded by k141_135_80. Rhea 29883, 29884; MetaNetX MNXR102222.
- Formate [cytosol] + Oxalate [periplasm] ⇌ Formate [periplasm] + Oxalate [cytosol]. Oxalate:Formate antiporter (periplasm), no gene assigned. MetaNetX MNXR102242.
- ATP [cytosol] + H2O [cytosol] + 1,2-didodecanoyl-sn-glycerol 3-phosphate [cytosol] → ADP [cytosol] + H+ [cytosol] + 1,2-didodecanoyl-sn-glycerol 3-phosphate [periplasm] + Phosphate [cytosol]. Phosphatidate transport via ABC system (n-C12:0, periplasm), encoded by k141_135_59. MetaNetX MNXR102304.
- ATP [cytosol] + H2O [cytosol] + 1,2-ditetradecanoyl-sn-glycerol 3-phosphate [cytosol] → ADP [cytosol] + H+ [cytosol] + 1,2-ditetradecanoyl-sn-glycerol 3-phosphate [periplasm] + Phosphate [cytosol]. Phosphatidate transport via ABC system (n-C14:0, periplasm), encoded by k141_135_59. MetaNetX MNXR102305.
- ATP [cytosol] + H2O [cytosol] + 1,2-ditetradec-7-enoyl-sn-glycerol 3-phosphate [cytosol] → ADP [cytosol] + H+ [cytosol] + 1,2-ditetradec-7-enoyl-sn-glycerol 3-phosphate [periplasm] + Phosphate [cytosol]. Phosphatidate transport via ABC system (n-C14:1, periplasm), encoded by k141_135_59. MetaNetX MNXR102306.
- ATP [cytosol] + H2O [cytosol] + 1,2-dihexadecanoyl-sn-glycerol 3-phosphate [cytosol] → ADP [cytosol] + H+ [cytosol] + 1,2-dihexadecanoyl-sn-glycerol 3-phosphate [periplasm] + Phosphate [cytosol]. Phosphatidate transport via ABC system (n-C16:0, periplasm), encoded by k141_135_59. MetaNetX MNXR102307.
- ATP [cytosol] + H2O [cytosol] + 1,2-dihexadec-9-enoyl-sn-glycerol 3-phosphate [cytosol] → ADP [cytosol] + H+ [cytosol] + 1,2-dihexadec-9-enoyl-sn-glycerol 3-phosphate [periplasm] + Phosphate [cytosol]. Phosphatidate transport via ABC system (n-C16:1, periplasm), encoded by k141_135_59. MetaNetX MNXR102308.
- ATP [cytosol] + H2O [cytosol] + 1,2-dioctadecanoyl-sn-glycerol 3-phosphate [cytosol] → ADP [cytosol] + H+ [cytosol] + 1,2-dioctadecanoyl-sn-glycerol 3-phosphate [periplasm] + Phosphate [cytosol]. Phosphatidate transport via ABC system (n-C18:0, periplasm), encoded by k141_135_59. MetaNetX MNXR102309.
- ATP [cytosol] + H2O [cytosol] + 1,2-dioctadec-11-enoyl-sn-glycerol 3-phosphate [cytosol] → ADP [cytosol] + H+ [cytosol] + 1,2-dioctadec-11-enoyl-sn-glycerol 3-phosphate [periplasm] + Phosphate [cytosol]. Phosphatidate transport via ABC system (n-C18:1, periplasm), encoded by k141_135_59. MetaNetX MNXR102310.
- ATP [cytosol] + H2O [cytosol] + Phosphatidylethanolamine (didodecanoyl, n-C12:0) [cytosol] → ADP [cytosol] + H+ [cytosol] + Phosphatidylethanolamine (didodecanoyl, n-C12:0) [periplasm] + Phosphate [cytosol]. Phosphatidylethanolamine transport via ABC system (n-C12:0, periplasm), encoded by k141_135_59. MetaNetX MNXR102441.
- ATP [cytosol] + H2O [cytosol] + Phosphatidylethanolamine (ditetradecanoyl, n-C14:0) [cytosol] → ADP [cytosol] + H+ [cytosol] + Phosphatidylethanolamine (ditetradecanoyl, n-C14:0) [periplasm] + Phosphate [cytosol]. Phosphatidylethanolamine transport via ABC system (n-C14:0, periplasm), encoded by k141_135_59. MetaNetX MNXR102442.
- ATP [cytosol] + H2O [cytosol] + Phosphatidylethanolamine (ditetradec-7-enoyl, n-C14:1) [cytosol] → ADP [cytosol] + H+ [cytosol] + Phosphatidylethanolamine (ditetradec-7-enoyl, n-C14:1) [periplasm] + Phosphate [cytosol]. Phosphatidylethanolamine transport via ABC system (n-C14:1, periplasm), encoded by k141_135_59. MetaNetX MNXR102443.
- ATP [cytosol] + H2O [cytosol] + Phosphatidylethanolamine (dihexadecanoyl, n-C16:0) [cytosol] → ADP [cytosol] + H+ [cytosol] + Phosphatidylethanolamine (dihexadecanoyl, n-C16:0) [periplasm] + Phosphate [cytosol]. Phosphatidylethanolamine transport via ABC system (n-C16:0, periplasm), encoded by k141_135_59. MetaNetX MNXR102444.
- ATP [cytosol] + H2O [cytosol] + Phosphatidylethanolamine (dihexadec-9enoyl, n-C16:1) [cytosol] → ADP [cytosol] + H+ [cytosol] + Phosphatidylethanolamine (dihexadec-9enoyl, n-C16:1) [periplasm] + Phosphate [cytosol]. Phosphatidylethanolamine transport via ABC system (n-C16:1, periplasm), encoded by k141_135_59. MetaNetX MNXR102445.
- ATP [cytosol] + H2O [cytosol] + Phosphatidylethanolamine (dioctadecanoyl, n-C18:0) [cytosol] → ADP [cytosol] + H+ [cytosol] + Phosphatidylethanolamine (dioctadecanoyl, n-C18:0) [periplasm] + Phosphate [cytosol]. Phosphatidylethanolamine transport via ABC system (n-C18:0, periplasm), encoded by k141_135_59. MetaNetX MNXR102450.
- ATP [cytosol] + H2O [cytosol] + Phosphatidylethanolamine (dioctadec-11-enoyl, n-C18:1) [cytosol] → ADP [cytosol] + H+ [cytosol] + Phosphatidylethanolamine (dioctadec-11-enoyl, n-C18:1) [periplasm] + Phosphate [cytosol]. Phosphatidylethanolamine transport via ABC system (n-C18:1, periplasm), encoded by k141_135_59. MetaNetX MNXR102459.
- ATP [cytosol] + H2O [cytosol] + Phosphatidylglycerol (didodecanoyl, n-C12:0) [cytosol] → ADP [cytosol] + H+ [cytosol] + Phosphatidylglycerol (didodecanoyl, n-C12:0) [periplasm] + Phosphate [cytosol]. Phosphatidylglycerol transport via ABC system (n-C12:0, periplasm), encoded by k141_135_59. MetaNetX MNXR102516.
- ATP [cytosol] + H2O [cytosol] + Phosphatidylglycerol (ditetradecanoyl, n-C14:0) [cytosol] → ADP [cytosol] + H+ [cytosol] + Phosphatidylglycerol (ditetradecanoyl, n-C14:0) [periplasm] + Phosphate [cytosol]. Phosphatidylglycerol transport via ABC system (n-C14:0, periplasm), encoded by k141_135_59. MetaNetX MNXR102517.
- ATP [cytosol] + H2O [cytosol] + Phosphatidylglycerol (ditetradec-7-enoyl, n-C14:1) [cytosol] → ADP [cytosol] + H+ [cytosol] + Phosphatidylglycerol (ditetradec-7-enoyl, n-C14:1) [periplasm] + Phosphate [cytosol]. Phosphatidylglycerol transport via ABC system (n-C14:1, periplasm), encoded by k141_135_59. MetaNetX MNXR102518.
- ATP [cytosol] + H2O [cytosol] + Phosphatidylglycerol (dihexadecanoyl, n-C16:0) [cytosol] → ADP [cytosol] + H+ [cytosol] + Phosphatidylglycerol (dihexadecanoyl, n-C16:0) [periplasm] + Phosphate [cytosol]. Phosphatidylglycerol transport via ABC system (n-C16:0, periplasm), encoded by k141_135_59. MetaNetX MNXR102519.
- ATP [cytosol] + H2O [cytosol] + Phosphatidylglycerol (dihexadec-9-enoyl, n-C16:1) [cytosol] → ADP [cytosol] + H+ [cytosol] + Phosphatidylglycerol (dihexadec-9-enoyl, n-C16:1) [periplasm] + Phosphate [cytosol]. Phosphatidylglycerol transport via ABC system (n-C16:1, periplasm), encoded by k141_135_59. MetaNetX MNXR102520.
- ATP [cytosol] + H2O [cytosol] + Phosphatidylglycerol (dioctadecanoyl, n-C18:0) [cytosol] → ADP [cytosol] + H+ [cytosol] + Phosphatidylglycerol (dioctadecanoyl, n-C18:0) [periplasm] + Phosphate [cytosol]. Phosphatidylglycerol transport via ABC system (n-C18:0, periplasm), encoded by k141_135_59. MetaNetX MNXR102521.
- ATP [cytosol] + H2O [cytosol] + Phosphatidylglycerol (dioctadec-11-enoyl, n-C18:1) [cytosol] → ADP [cytosol] + H+ [cytosol] + Phosphatidylglycerol (dioctadec-11-enoyl, n-C18:1) [periplasm] + Phosphate [cytosol]. Phosphatidylglycerol transport via ABC system (n-C18:1, periplasm), encoded by k141_135_59. MetaNetX MNXR102524.
- ATP [cytosol] + H2O [cytosol] + Phosphatidylglycerophosphate (didodecanoyl, n-C12:0) [cytosol] → ADP [cytosol] + H+ [cytosol] + Phosphatidylglycerophosphate (didodecanoyl, n-C12:0) [periplasm] + Phosphate [cytosol]. Phosphatidylglycerophosphate transport via ABC system (n-C12:0, periplasm), encoded by k141_135_59. MetaNetX MNXR102550.
- ATP [cytosol] + H2O [cytosol] + Phosphatidylglycerophosphate (ditetradecanoyl, n-C14:0) [cytosol] → ADP [cytosol] + H+ [cytosol] + Phosphatidylglycerophosphate (ditetradecanoyl, n-C14:0) [periplasm] + Phosphate [cytosol]. Phosphatidylglycerophosphate transport via ABC system (n-C14:0, periplasm), encoded by k141_135_59. MetaNetX MNXR102551.
- ATP [cytosol] + H2O [cytosol] + Phosphatidylglycerophosphate (ditetradec-7-enoyl, n-C14:1) [cytosol] → ADP [cytosol] + H+ [cytosol] + Phosphatidylglycerophosphate (ditetradec-7-enoyl, n-C14:1) [periplasm] + Phosphate [cytosol]. Phosphatidylglycerophosphate transport via ABC system (n-C14:1, periplasm), encoded by k141_135_59. MetaNetX MNXR102552.
- ATP [cytosol] + H2O [cytosol] + Phosphatidylglycerophosphate (dihexadecanoyl, n-C16:0) [cytosol] → ADP [cytosol] + H+ [cytosol] + Phosphatidylglycerophosphate (dihexadecanoyl, n-C16:0) [periplasm] + Phosphate [cytosol]. Phosphatidylglycerophosphate transport via ABC system (n-C16:0, periplasm), encoded by k141_135_59. MetaNetX MNXR102553.
- ATP [cytosol] + H2O [cytosol] + Phosphatidylglycerophosphate (dihexadec-9-enoyl, n-C16:1) [cytosol] → ADP [cytosol] + H+ [cytosol] + Phosphatidylglycerophosphate (dihexadec-9-enoyl, n-C16:1) [periplasm] + Phosphate [cytosol]. Phosphatidylglycerophosphate transport via ABC system (n-C16:1, periplasm), encoded by k141_135_59. MetaNetX MNXR102554.
- ATP [cytosol] + H2O [cytosol] + Phosphatidylglycerophosphate (dioctadecanoyl, n-C18:0) [cytosol] → ADP [cytosol] + H+ [cytosol] + Phosphatidylglycerophosphate (dioctadecanoyl, n-C18:0) [periplasm] + Phosphate [cytosol]. Phosphatidylglycerophosphate transport via ABC system (n-C18:0, periplasm), encoded by k141_135_59. MetaNetX MNXR102555.
- ATP [cytosol] + H2O [cytosol] + Phosphatidylglycerophosphate (dioctadec-11-enoyl, n-C18:1) [cytosol] → ADP [cytosol] + H+ [cytosol] + Phosphatidylglycerophosphate (dioctadec-11-enoyl, n-C18:1) [periplasm] + Phosphate [cytosol]. Phosphatidylglycerophosphate transport via ABC system (n-C18:1, periplasm), encoded by k141_135_59. MetaNetX MNXR102558.
- 3 Sodium [periplasm] + Phosphate [periplasm] → 3 Sodium [cytosol] + Phosphate [cytosol]. Phosphate transport in via three Na+ symporter (periplasm), encoded by k141_319_3. MetaNetX MNXR102874.
- H2O [cytosol] + Diphosphate [cytosol] → H+ [periplasm] + 2 Phosphate [cytosol]. Inorganic diphosphatase (one proton translocation) (periplasm) (EC 3.6.1.1), encoded by k141_135_85. Rhea 24576, 24577; KEGG R00004; MetaNetX MNXR100808.
- H+ [periplasm] + Propionate (n-C3:0) [periplasm] → H+ [cytosol] + Propionate (n-C3:0) [cytosol]. H+/Propionate symporter (periplasm), no gene assigned. MetaNetX MNXR103092.
- H+ [periplasm] + 1-Propanol [periplasm] → H+ [cytosol] + 1-Propanol [cytosol]. Propanol transport in via proton symport (periplasm), no gene assigned. MetaNetX MNXR103124.
- ATP [cytosol] + H2O [cytosol] + L-Prolinylglycine [periplasm] → ADP [cytosol] + H+ [cytosol] + Phosphate [cytosol] + L-Prolinylglycine [cytosol]. L-Prolinylglycine (Pro-Gly) transport via ABC system (periplasm), encoded by k141_362_38. MetaNetX MNXR103190.
- ATP [cytosol] + H2O [cytosol] + L-Proline [periplasm] → ADP [cytosol] + H+ [cytosol] + Phosphate [cytosol] + L-Proline [cytosol]. L-proline transport via ABC system (periplasm), encoded by k141_236_22 or k141_419_55 or k141_443_30 or (k141_236_22 and k141_236_23) or (k141_236_22 and k141_236_23 and k141_236_24). Rhea 29815, 29816; MetaNetX MNXR103210.
- ATP [cytosol] + H2O [cytosol] + Putrescine [periplasm] → ADP [cytosol] + H+ [cytosol] + Phosphate [cytosol] + Putrescine [cytosol]. Putrescine transport via ABC system (periplasm) (EC 3.6.3.31), encoded by k141_230_16 or k141_230_18 or (k141_118_3 and k141_230_18) or (k141_230_16 and k141_230_17) or (k141_230_16 and k141_230_18) or (k141_118_3 and k141_230_17 and k141_230_18) or (k141_174_15 and k141_230_17 and k141_230_18) or (k141_230_16 and k141_230_17 and k141_230_18). Rhea 29995, 29996; MetaNetX MNXR103338.
- H+ [periplasm] + Pyruvate [periplasm] → H+ [cytosol] + Pyruvate [cytosol]. Pyruvate reversible transport via proton symport (periplasm), no gene assigned. MetaNetX MNXR103385.
- P-methyltoluene [periplasm] → P-methyltoluene [cytosol]. P methyltoluene passive diffusion, no gene assigned. MetaNetX MNXR103388.
- 3 Hydroxy 10 phenyldecanoic acid [periplasm] ⇌ 3 Hydroxy 10 phenyldecanoic acid [cytosol]. R 3 Hydroxyphenyl acid transport diffusion C100   periplasm, no gene assigned.
- 3 Hydroxy 5 phenylpentanoic acic [periplasm] ⇌ 3 Hydroxy 5 phenylpentanoic acic [cytosol]. R 3 Hydroxyphenyl acid transport diffusion C50   periplasm, no gene assigned.
- 3 Hydroxy 6 phenylhexanoic acid [periplasm] ⇌ 3 Hydroxy 6 phenylhexanoic acid [cytosol]. R 3 Hydroxyphenyl acid transport diffusion C60   periplasm, no gene assigned.
- 3 Hydroxy 7 phenylheptanoic acid [periplasm] ⇌ 3 Hydroxy 7 phenylheptanoic acid [cytosol]. R 3 Hydroxyphenyl acid transport diffusion C70   periplasm, no gene assigned.
- 3 Hydroxy 8 phenyloctanoic acid [periplasm] ⇌ 3 Hydroxy 8 phenyloctanoic acid [cytosol]. R 3 Hydroxyphenyl acid transport diffusion C80   periplasm, no gene assigned.
- 3 Hydroxy 9 phenylnonanoic acid [periplasm] ⇌ 3 Hydroxy 9 phenylnonanoic acid [cytosol]. R 3 Hydroxyphenyl acid transport diffusion C90   periplasm, no gene assigned.
- ATP [cytosol] + H2O [cytosol] + D-Ribose [periplasm] → ADP [cytosol] + H+ [cytosol] + Phosphate [cytosol] + D-Ribose [cytosol]. D-ribose transport via ABC system (periplasm) (EC 3.6.3.17), encoded by k141_135_80 or k141_179_18 or k141_409_77. Rhea 29903, 29904; MetaNetX MNXR104034.
- H+ [periplasm] + L-Rhamnose [periplasm] → H+ [cytosol] + L-Rhamnose [cytosol]. L-rhamnose transport via proton symport (periplasm), encoded by k141_148_31. Rhea 29947, 29948; MetaNetX MNXR104041.
- ATP [cytosol] + H2O [cytosol] + Salmochelin-S4 [cytosol] → ADP [cytosol] + H+ [cytosol] + Phosphate [cytosol] + Salmochelin-S4 [periplasm]. Salmochelin S4 transport via ABC system periplasm, encoded by k141_135_59. MetaNetX MNXR104260.
- ATP [cytosol] + H2O [cytosol] + Sulfite [periplasm] → ADP [cytosol] + H+ [cytosol] + Phosphate [cytosol] + Sulfite [cytosol]. Sulfite transport via ABC system (periplasm), encoded by k141_164_54. MetaNetX MNXR104458.
- Sodium [periplasm] + Sulfate [periplasm] → Sodium [cytosol] + Sulfate [cytosol]. Sulfate transport via sodium symport, encoded by k141_179_44.
- Phosphoenolpyruvate [cytosol] + Sucrose [periplasm] → Pyruvate [cytosol] + Sucrose 6-phosphate [cytosol]. Sucrose transport via PEP:Pyr  (periplasm), encoded by k141_412_34. MetaNetX MNXR104643.
- 3 H+ [periplasm] + D-tartrate [periplasm] → 3 H+ [cytosol] + D-tartrate [cytosol]. D-tartrate transport via proton symport (3 H) (periplasm), encoded by k141_449_14. MetaNetX MNXR104725.
- ATP [cytosol] + H2O [cytosol] + Taurine [periplasm] → ADP [cytosol] + H+ [cytosol] + Phosphate [cytosol] + Taurine [cytosol]. Taurine transport via ABC system (periplasm) (EC 3.6.3.36), encoded by k141_118_3 or k141_362_38. Rhea 14613, 14614; MetaNetX MNXR104732.
- H+ [periplasm] + Thymidine [periplasm] → H+ [cytosol] + Thymidine [cytosol]. Thymidine transport in via proton symport (periplasm), encoded by k141_441_132. Rhea 29955, 29956; MetaNetX MNXR104818.
- ATP [cytosol] + H2O [cytosol] + L-Threonine [periplasm] → ADP [cytosol] + H+ [cytosol] + Phosphate [cytosol] + L-Threonine [cytosol]. L-threonine transport via ABC system (periplasm), encoded by k141_164_56 or (k141_164_56 and k141_179_18). MetaNetX MNXR104849.
- 2 4 6 Trinitrotoluene [periplasm] → 2 4 6 Trinitrotoluene [cytosol]. Trinitrotoluene transport via diffusion  periplasm to cytosol  irreversible, no gene assigned.
- Toluene [periplasm] → Toluene [cytosol]. Toluene transport via diffusion, no gene assigned. MetaNetX MNXR104917.
- Phosphoenolpyruvate [cytosol] + Trehalose [periplasm] → Pyruvate [cytosol] + Alpha,alpha'-Trehalose 6-phosphate [cytosol]. Trehalose transport via PEP:Pyr PTS (periplasm) (EC 2.7.1.69), encoded by k141_412_34. MetaNetX MNXR104931.
- H+ [periplasm] + Tetracycline [periplasm] → H+ [cytosol] + Tetracycline [cytosol]. Tetracycline transport, no gene assigned.
- H+ [periplasm] + Urate [periplasm] → H+ [cytosol] + Urate [cytosol]. Uric acid transporter, encoded by k141_355_39.
- H+ [periplasm] + Uracil [periplasm] → H+ [cytosol] + Uracil [cytosol]. Uracil transport in via proton symport (periplasm), encoded by k141_270_202 or k141_355_39. Rhea 29239, 29240; MetaNetX MNXR105148.
- Urea [periplasm] ⇌ Urea [cytosol]. Urea transport via facilitate diffusion (periplasm), encoded by k141_112_31 or k141_83_75. Rhea 32799, 32800; MetaNetX MNXR105156.
- H+ [periplasm] + Uridine [periplasm] → H+ [cytosol] + Uridine [cytosol]. Uridine transport in via proton symport (periplasm), encoded by k141_441_132. Rhea 29951, 29952; MetaNetX MNXR105166.
- ATP [cytosol] + H2O [cytosol] + L-Valine [periplasm] → ADP [cytosol] + H+ [cytosol] + Phosphate [cytosol] + L-Valine [cytosol]. L-valine transport via ABC system (periplasm), encoded by k141_164_56 or k141_443_30 or (k141_164_56 and k141_179_18) or (k141_164_56 and k141_419_55). Rhea 29803, 29804; MetaNetX MNXR105187.
- H+ [periplasm] + Xanthine [periplasm] → H+ [cytosol] + Xanthine [cytosol]. Xanthine transport in via proton symport (periplasm), encoded by k141_270_202 or k141_355_39. Rhea 29663, 29664; MetaNetX MNXR105227.
- H+ [periplasm] + Xanthosine [periplasm] → H+ [cytosol] + Xanthosine [cytosol]. Xanthosine transport via proton symport (periplasm), encoded by k141_441_132. Rhea 28939, 28940; MetaNetX MNXR105246.
- H+ [periplasm] + D-Xylose [periplasm] → H+ [cytosol] + D-Xylose [cytosol]. D-xylose transport in via proton symport (periplasm), encoded by k141_270_46 or k141_441_198. Rhea 28959, 28960; MetaNetX MNXR105271.
- ATP [cytosol] + H2O [cytosol] + (2R,4S)-2-methyl-2,3,3,4-tetrahydroxytetrahydrofuran [periplasm] → ADP [cytosol] + H+ [cytosol] + (2R,4S)-2-methyl-2,3,3,4-tetrahydroxytetrahydrofuran [cytosol] + Phosphate [cytosol]. Autoinducer-2 ABC transporter, encoded by k141_179_18.
- (2R,4S)-2-methyl-2,3,3,4-tetrahydroxytetrahydrofuran [cytosol] → (2R,4S)-2-methyl-2,3,3,4-tetrahydroxytetrahydrofuran [periplasm]. Quorum signal AI-2 exporter, no gene assigned.
- L-Arabinose [periplasm] + ATP [cytosol] + H2O [cytosol] → ADP [cytosol] + L-Arabinose [cytosol] + H+ [cytosol] + Phosphate [cytosol]. L-arabinose transport via ABC system (periplasm) (EC 3.6.3.17), encoded by k141_192_18 or k141_409_77. MetaNetX MNXR95935.
- L-Arabinose [cytosol] + H+ [periplasm] → L-Arabinose [periplasm] + H+ [cytosol]. L-arabinose transport via proton antiport (periplasm), encoded by k141_56_20. MetaNetX MNXR95937.
- L-Arabinose [periplasm] + H+ [periplasm] → L-Arabinose [cytosol] + H+ [cytosol]. L-arabinose transport via proton symport (periplasm), encoded by k141_135_285. MetaNetX MNXR95936.
- Arsenate [periplasm] + H+ [periplasm] → Arsenate [cytosol] + H+ [cytosol]. Arsenate reversible transport via symport (periplasm), encoded by k141_68_78. MetaNetX MNXR96074.
- Arsenate [cytosol] + Sodium [periplasm] → Arsenate [periplasm] + Sodium [cytosol]. Arsenate transporter via sodium antiport (periplasm), encoded by k141_270_37. MetaNetX MNXR96075.
- Cadmium [cytosol] + H+ [periplasm] + Potassium [periplasm] → Cadmium [periplasm] + H+ [cytosol] + Potassium [cytosol]. Cadmium (Cd+2) transport out via proton antiport (periplasm), encoded by k141_323_15 or (k141_270_208 and k141_409_81). MetaNetX MNXR96498.
- Potassium [cytosol] + Ammonium [periplasm] → Potassium [periplasm] + Ammonium [cytosol]. Ammonium transport out via K+ antiport (periplasm), encoded by k141_179_36. MetaNetX MNXR101952.
- Co2+ [cytosol] + H+ [periplasm] + Potassium [periplasm] → Co2+ [periplasm] + H+ [cytosol] + Potassium [cytosol]. Cobalt transport out via proton antiporter (periplasm), encoded by k141_323_15 or (k141_270_208 and k141_409_81). MetaNetX MNXR96822.
- Fe2+ [cytosol] + H+ [periplasm] + Potassium [periplasm] → Fe2+ [periplasm] + H+ [cytosol] + Potassium [cytosol]. Iron(II) transport out via antiport (periplasm), encoded by k141_323_15 or (k141_270_208 and k141_409_81). MetaNetX MNXR99507.
- Fe2+ [periplasm] + GTP [cytosol] + H2O [cytosol] → Fe2+ [cytosol] + GDP [cytosol] + H+ [cytosol] + Phosphate [cytosol]. Iron (II) transport via ABC system (GTP) (periplasm), encoded by k141_380_48. MetaNetX MNXR99502.
- ATP [cytosol] + H2O [cytosol] + Potassium [periplasm] → ADP [cytosol] + H+ [periplasm] + Potassium [cytosol] + Phosphate [cytosol]. H+/K+ gastric/non-gastric P-ATPase and ABC ATPase (periplasm) (EC 3.6.3.10, 3.6.3.12), encoded by k141_39_14 and k141_39_15 and k141_39_16. Rhea 16777, 16778; MetaNetX MNXR100657.
- H+ [periplasm] + Potassium [periplasm] + Nickel [cytosol] → H+ [cytosol] + Potassium [cytosol] + Nickel [periplasm]. Nickel transport out via antiport (periplasm), encoded by k141_323_15 or (k141_270_208 and k141_409_81). MetaNetX MNXR101957.
- H+ [periplasm] + Potassium [periplasm] + Zinc [cytosol] → H+ [cytosol] + Potassium [cytosol] + Zinc [periplasm]. Zinc transport out via antiport (periplasm), encoded by k141_323_15 or (k141_270_208 and k141_409_81). MetaNetX MNXR105279.
- ATP [cytosol] + D-Carnitine [periplasm] + H2O [cytosol] → ADP [cytosol] + D-Carnitine [cytosol] + H+ [cytosol] + Phosphate [cytosol]. D-carnitine transport via ABC system (periplasm), encoded by (k141_236_22 and k141_236_23) or (k141_236_22 and k141_236_23 and k141_236_24). MetaNetX MNXR96902.
- D-Carnitine [cytosol] + L-Carnitine [periplasm] → D-Carnitine [periplasm] + L-Carnitine [cytosol]. L-carnitine/D-carnitine antiporter (periplasm), no gene assigned. MetaNetX MNXR96909.
- ATP [cytosol] + Chromate [periplasm] + H2O [cytosol] → ADP [cytosol] + Chromate [cytosol] + H+ [cytosol] + Phosphate [cytosol]. Chromate transport via ABC system (periplasm), encoded by k141_164_54. MetaNetX MNXR96912.
- Chromate [cytosol] + H+ [periplasm] → Chromate [periplasm] + H+ [cytosol]. Chromate transport out via proton antiport (cytoplasm to periplasm), encoded by k141_359_10. MetaNetX MNXR96913.
- ATP [cytosol] + L-Cysteine [cytosol] + H2O [cytosol] → ADP [cytosol] + L-Cysteine [periplasm] + H+ [cytosol] + Phosphate [cytosol]. L-cysteine export via ABC system (cytoplasm to periplasm) (EC 3.6.3.21), encoded by k141_135_59 or k141_230_1 or k141_441_91. Rhea 29783, 29784; MetaNetX MNXR97026.
- ATP [cytosol] + L-Cysteine [periplasm] + H2O [cytosol] → ADP [cytosol] + L-Cysteine [cytosol] + H+ [cytosol] + Phosphate [cytosol]. L-cysteine uptake via ABC system (periplasm) (EC 3.6.3.21), encoded by k141_135_80. Rhea 29783, 29784; MetaNetX MNXR97025.
- D Arabinose [periplasm] + ATP [cytosol] + H2O [cytosol] → ADP [cytosol] + D Arabinose [cytosol] + H+ [cytosol] + Phosphate [cytosol]. D-arabinose transport via ABC system (periplasm), encoded by k141_192_18. MetaNetX MNXR95934.
- D Arabinose [cytosol] + H+ [periplasm] → D Arabinose [periplasm] + H+ [cytosol]. D-arabinose transport via proton antiport (periplasm), encoded by k141_56_20. MetaNetX MNXR97149.
- D Arabinose [periplasm] + H+ [periplasm] → D Arabinose [cytosol] + H+ [cytosol]. D-arabinose transport via proton symport (periplasm), encoded by k141_135_285. MetaNetX MNXR97148.
- ATP [cytosol] + Glycine betaine [periplasm] + H2O [cytosol] → ADP [cytosol] + Glycine betaine [cytosol] + H+ [cytosol] + Phosphate [cytosol]. Glycine betaine transport via ABC system (periplasm), encoded by k141_230_85 or k141_236_22 or (k141_236_22 and k141_236_23) or (k141_236_22 and k141_236_23 and k141_236_24). Rhea 32783, 32784; MetaNetX MNXR100314.
- Glycine betaine [cytosol] + H+ [periplasm] → Glycine betaine [periplasm] + H+ [cytosol]. Glycine betaine transport via proton antiport (periplasm), no gene assigned.
- Glycine [periplasm] + Sodium [periplasm] → Glycine [cytosol] + Sodium [cytosol]. Glycine transport in via sodium symport (periplasm), encoded by k141_355_36. MetaNetX MNXR100351.
- Glycine [cytosol] ⇌ Glycine [periplasm]. Glycine transport via facillitated diffusion, encoded by k141_83_75.
- ATP [cytosol] + Reduced glutathione [cytosol] + H2O [cytosol] → ADP [cytosol] + Reduced glutathione [periplasm] + H+ [cytosol] + Phosphate [cytosol]. Glutathione export via ABC system (cytoplasm to periplasm), encoded by k141_135_59 or k141_230_1 or k141_441_91. Rhea 29787, 29788; MetaNetX MNXR100447.
- ATP [cytosol] + Reduced glutathione [periplasm] + H2O [cytosol] → ADP [cytosol] + Reduced glutathione [cytosol] + H+ [cytosol] + Phosphate [cytosol]. Reduced glutathione via ABC system (periplasm), encoded by k141_121_6. Rhea 29787, 29788; MetaNetX MNXR100448.
- ATP [cytosol] + H2O [cytosol] + L-Lysine [periplasm] → ADP [cytosol] + H+ [cytosol] + L-Lysine [cytosol] + Phosphate [cytosol]. L-lysine transport via ABC system (periplasm) (EC 3.6.3.21), encoded by k141_135_80 or k141_164_54. Rhea 29887, 29888; MetaNetX MNXR101265.
- H+ [periplasm] + L-Lysine [cytosol] → H+ [cytosol] + L-Lysine [periplasm]. L-lysine transport out via proton antiport (cytoplasm to periplasm), encoded by k141_270_166. MetaNetX MNXR101267.
- H+ [periplasm] + Melibiose [periplasm] → H+ [cytosol] + Melibiose [cytosol]. Melibiose transport in via symport (periplasm), no gene assigned. MetaNetX MNXR138587.
- H+ [periplasm] + Melibiose [cytosol] → H+ [cytosol] + Melibiose [periplasm]. Melibiose transport in via antiport (periplasm), encoded by k141_56_20. MetaNetX MNXR138588.
- Manganese [cytosol] → Manganese [periplasm]. Manganese transport in via permease (no H+), encoded by k141_68_16.
- H+ [periplasm] + Manganese [periplasm] → H+ [cytosol] + Manganese [cytosol]. Manganese (Mn+2) transport in via proton symport (periplasm), encoded by k141_412_17 or k141_52_14. Rhea 29007, 29008; MetaNetX MNXR101681.
- ATP [cytosol] + H2O [cytosol] + Protoheme [periplasm] → ADP [cytosol] + H+ [cytosol] + Protoheme [cytosol] + Phosphate [cytosol]. Protoheme transport via ABC system  periplasm to cytosol, encoded by k141_108_212 and k141_296_39.
- ATP [cytosol] + H2O [cytosol] + Protoheme [cytosol] → ADP [cytosol] + H+ [cytosol] + Protoheme [periplasm] + Phosphate [cytosol]. Protoheme transport via ABC system (periplasm) (EC 3.6.3.41), encoded by k141_121_6. Rhea 19261, 19262; MetaNetX MNXR102624.
- ATP [cytosol] + H2O [cytosol] + Spermidine [periplasm] → ADP [cytosol] + H+ [cytosol] + Phosphate [cytosol] + Spermidine [cytosol]. Spermidine transport via ABC system (periplasm) (EC 3.6.3.31), encoded by k141_230_16 or (k141_230_16 and k141_230_17) or (k141_230_16 and k141_230_18) or (k141_230_16 and k141_230_17 and k141_230_18). Rhea 29999, 30000; MetaNetX MNXR104494.
- H+ [periplasm] + Spermidine [cytosol] → H+ [cytosol] + Spermidine [periplasm]. Spermidine transport out via proton antiport (periplasm), no gene assigned. Rhea 28735, 28736; MetaNetX MNXR104497.

Subsystem: Transport, Inner Membrane